S36_minglc_871_04-11-2021 (andreas-wagner-uzh/community-assembly-2022): Ascorbate and aldarate metabolism
Organism: an organism or community that the file does not name
4 reactions.
The model file names no subsystems; reactions are grouped by the subsystem or pathway that their identifiers have in BiGG, VMH, KEGG or MetaCyc, so a group may be only a fragment of its pathway.

- L-Arabinonate ⇌ H2O + 2-Dehydro-3-deoxy-L-pentonate in the cytosol. L-Arabinonate hydro-lyase, no gene assigned.
- Pyruvate + glyclt ⇌ H2O + (4S)-5-Hydroxy-2,4-dioxopentanoate in the cytosol. rxn05974, no gene assigned.
- galctn-L → H2O + L-Galactono-1,4-lactone in the cytosol. rxn07495, no gene assigned.
- Pyruvate + 2h3oppan ⇌ 2-Dehydro-3-deoxy-D-glucarate in the cytosol. rxn02346, no gene assigned.